Fatty acid metabolism in an organism or community that the file does not name
Subsystem of iRC1080-Chapman2 (AaronGao95/MNA), a genome-scale metabolic model of an organism or community that the file does not name. It holds 46 reactions and 20 genes.

- acyl carrier protein + ATP + octadecenoate (18:1(9Z)) -> AMP + H+ + cis-octadec-9-enoyl-[acyl-carrier protein] ((9Z)-n-C18:1) + Diphosphate in the chloroplast. long-chain-fatty-acid-[acyl-carrier-protein] ligase (18:1(9Z)), encoded by CRv4_Au5.s13.g4608.t1 and CRv4_Au5.s6.g13391.t1.
- acyl carrier protein + ATP + tetradecanoate (n-C14:0) -> AMP + H+ + Myristoyl-ACP (n-C14:0ACP) + Diphosphate in the chloroplast. long-chain-fatty-acid-[acyl-carrier-protein] ligase (14:0) (EC 6.2.1.20), encoded by CRv4_Au5.s13.g4608.t1 and CRv4_Au5.s6.g13391.t1.
- acyl carrier protein + ATP + Hexadecanoate (n-C16:0) -> AMP + H+ + Palmitoyl-ACP (n-C16:0ACP) + Diphosphate in the chloroplast. long-chain-fatty-acid-[acyl-carrier-protein] ligase (16:0) (EC 6.2.1.20), encoded by CRv4_Au5.s13.g4608.t1 and CRv4_Au5.s6.g13391.t1.
- acyl carrier protein + ATP + Hexadecenoate (16:1(9Z)) -> AMP + H+ + cis-hexadec-9-enoyl-[acyl-carrier protein] ((9Z)-n-C16:1) + Diphosphate in the chloroplast. long-chain-fatty-acid-[acyl-carrier-protein] ligase (16:1(9Z)), encoded by CRv4_Au5.s13.g4608.t1 and CRv4_Au5.s6.g13391.t1.
- acyl carrier protein + ATP + octadecenoate (18:1(11Z)) -> AMP + H+ + cis-octadec-11-enoyl-[acyl-carrier protein] ((11Z)-n-C18:1) + Diphosphate in the chloroplast. long-chain-fatty-acid-[acyl-carrier-protein] ligase (18:1(11Z)), encoded by CRv4_Au5.s13.g4608.t1 and CRv4_Au5.s6.g13391.t1.
- acyl carrier protein + ATP + octadecanoate (n-C18:0) -> AMP + H+ + Octadecanoyl-ACP (n-C18:0ACP) + Diphosphate in the chloroplast. long-chain-fatty-acid-[acyl-carrier-protein] ligase (18:0) (EC 6.2.1.20), encoded by CRv4_Au5.s13.g4608.t1 and CRv4_Au5.s6.g13391.t1.
- FAD + Palmitoyl-CoA (n-C16:0CoA) -> FADH2 + trans-Hexadec-2-enoyl-CoA in the glyoxysome. Palmitoyl-CoA:oxygen 2-oxidoreductase (EC 1.3.3.6, 1.3.8.7, 1.3.8.8), encoded by CRv4_Au5.s12.g3635.t1 or CRv4_Au5.s16.g6799.t1 or CRv4_Au5.s16.g6833.t1 or CRv4_Au5.s16.g6953.t1 or CRv4_Au5.s17.g7462.t1.
- H2O + trans-Hexadec-2-enoyl-CoA <-> (S)-3-Hydroxyhexadecanoyl-CoA in the glyoxysome. (S)-3-Hydroxyhexadecanoyl-CoA hydro-lyase (EC 4.2.1.17, 4.2.1.74), encoded by CRv4_Au5.s6.g13557.t1.
- (S)-3-Hydroxyhexadecanoyl-CoA + NAD+ <-> 3-Oxohexadecanoyl-CoA + H+ + NADH in the glyoxysome. (S)-3-Hydroxyhexadecanoyl-CoA:NAD oxidoreductase (EC 1.1.1.211, 1.1.1.35), encoded by CRv4_Au5.s16.g6952.t1 or CRv4_Au5.s17.g7577.t1 or CRv4_Au5.s6.g13556.t1 or CRv4_Au5.s6.g13557.t1.
- 3-Oxohexadecanoyl-CoA + CoA <-> Acetyl-CoA + Tetradecanoyl-CoA (n-C14:0CoA) in the glyoxysome. myristoyl-CoA:acetylCoA C-myristoyltransferase, encoded by CRv4_Au5.s17.g7516.t1.
- Acetoacetyl-CoA + CoA <-> 2 Acetyl-CoA in the glyoxysome. Acetyl-CoA:acetyl-CoA C-acetyltransferase, encoded by CRv4_Au5.s2.g9723.t1.
- 3-Oxohexanoyl-CoA + CoA <-> Acetyl-CoA + Butanoyl-CoA in the glyoxysome. butanoyl-CoA:acetyl-CoA C-butanoyltransferase (EC 2.3.1.16, 2.3.1.9), encoded by CRv4_Au5.s17.g7516.t1 or CRv4_Au5.s2.g9723.t1.
- 3-Oxooctanoyl-CoA + CoA <-> Acetyl-CoA + Hexanoyl-CoA (n-C6:0CoA) in the glyoxysome. Hexanoyl-CoA:acetyl-CoA C-acyltransferase (EC 2.3.1.9), encoded by CRv4_Au5.s17.g7516.t1.
- 3-Oxodecanoyl-CoA + CoA <-> Acetyl-CoA + Octanoyl-CoA (n-C8:0CoA) in the glyoxysome. Octanoyl-CoA:acetyl-CoA C-acyltransferase, encoded by CRv4_Au5.s17.g7516.t1.
- 3-Oxododecanoyl-CoA + CoA <-> Acetyl-CoA + Decanoyl-CoA (n-C10:0CoA) in the glyoxysome. Decanoyl-CoA:acetyl-CoA C-acyltransferase, encoded by CRv4_Au5.s17.g7516.t1.
- 3-Oxotetradecanoyl-CoA + CoA <-> Acetyl-CoA + Dodecanoyl-CoA (n-C12:0CoA) in the glyoxysome. Lauroyl-CoA:acetyl-CoA C-acyltransferase, encoded by CRv4_Au5.s17.g7516.t1.
- Dodecanoyl-CoA (n-C12:0CoA) + FAD -> trans-Dodec-2-enoyl-CoA + FADH2 in the glyoxysome. Lauroyl-CoA:(acceptor) 2,3-oxidoreductase (EC 1.3.3.6, 1.3.8.7, 1.3.8.8), encoded by CRv4_Au5.s12.g3635.t1 or CRv4_Au5.s16.g6799.t1 or CRv4_Au5.s16.g6833.t1 or CRv4_Au5.s16.g6953.t1 or CRv4_Au5.s17.g7462.t1.
- trans-Dodec-2-enoyl-CoA + H2O <-> (S)-3-Hydroxydodecanoyl-CoA in the glyoxysome. (S)-3-Hydroxydodecanoyl-CoA hydro-lyase (EC 4.2.1.17, 4.2.1.74), encoded by CRv4_Au5.s6.g13557.t1.
- (S)-3-Hydroxydodecanoyl-CoA + NAD+ <-> 3-Oxododecanoyl-CoA + H+ + NADH in the glyoxysome. (S)-3-hydroxydodecanoyl-CoA:NAD oxidoreductase (EC 1.1.1.211, 1.1.1.35), encoded by CRv4_Au5.s16.g6952.t1 or CRv4_Au5.s17.g7577.t1 or CRv4_Au5.s6.g13556.t1 or CRv4_Au5.s6.g13557.t1.
- Decanoyl-CoA (n-C10:0CoA) + FAD -> trans-Dec-2-enoyl-CoA + FADH2 in the glyoxysome. Decanoyl-CoA:(acceptor) 2,3-oxidoreductase (EC 1.3.99.3), encoded by CRv4_Au5.s12.g3635.t1 or CRv4_Au5.s16.g6799.t1 or CRv4_Au5.s16.g6833.t1 or CRv4_Au5.s16.g6953.t1 or CRv4_Au5.s17.g7462.t1.
- trans-Dec-2-enoyl-CoA + H2O <-> (S)-3-Hydroxydecanoyl-CoA in the glyoxysome. (S)-Hydroxydecanoyl-CoA hydro-lyase (EC 4.2.1.17, 4.2.1.74), encoded by CRv4_Au5.s6.g13557.t1.
- (S)-3-Hydroxydecanoyl-CoA + NAD+ <-> 3-Oxodecanoyl-CoA + H+ + NADH in the glyoxysome. (S)-hydroxydecanoyl-CoA:NAD oxidoreductase (EC 1.1.1.211, 1.1.1.35), encoded by CRv4_Au5.s16.g6952.t1 or CRv4_Au5.s17.g7577.t1 or CRv4_Au5.s6.g13556.t1 or CRv4_Au5.s6.g13557.t1.
- FAD + Octanoyl-CoA (n-C8:0CoA) -> FADH2 + trans-Oct-2-enoyl-CoA in the glyoxysome. Octanoyl-CoA:oxygen 2-oxidoreductase (EC 1.3.3.6, 1.3.8.7, 1.3.8.8), encoded by CRv4_Au5.s12.g3635.t1 or CRv4_Au5.s16.g6799.t1 or CRv4_Au5.s16.g6833.t1 or CRv4_Au5.s16.g6953.t1 or CRv4_Au5.s17.g7462.t1.
- H2O + trans-Oct-2-enoyl-CoA <-> (S)-3-Hydroxyoctanoyl-CoA in the glyoxysome. (S)-Hydroxyoctanoyl-CoA hydro-lyase (EC 4.2.1.17, 4.2.1.74), encoded by CRv4_Au5.s6.g13557.t1.
- (S)-3-Hydroxyoctanoyl-CoA + NAD+ <-> 3-Oxooctanoyl-CoA + H+ + NADH in the glyoxysome. (S)-hydroxyoctanoyl-CoA:NAD oxidoreductase (EC 1.1.1.211, 1.1.1.35), encoded by CRv4_Au5.s16.g6952.t1 or CRv4_Au5.s17.g7577.t1 or CRv4_Au5.s6.g13556.t1 or CRv4_Au5.s6.g13557.t1.
- FAD + Hexanoyl-CoA (n-C6:0CoA) -> FADH2 + trans-Hex-2-enoyl-CoA in the glyoxysome. Hexanoyl-CoA:(acceptor) 2,3-oxidoreductase (EC 1.3.99.3), encoded by CRv4_Au5.s12.g3635.t1 or CRv4_Au5.s16.g6799.t1 or CRv4_Au5.s16.g6833.t1 or CRv4_Au5.s16.g6953.t1 or CRv4_Au5.s17.g7462.t1 or CRv4_Au5.s6.g13324.t1.
- H2O + trans-Hex-2-enoyl-CoA <-> (S)-3-Hydroxyhexanoyl-CoA in the glyoxysome. (S)-Hydroxyhexanoyl-CoA hydro-lyase (EC 4.2.1.17, 4.2.1.74), encoded by CRv4_Au5.s6.g13557.t1.
- (S)-3-Hydroxyhexanoyl-CoA + NAD+ <-> 3-Oxohexanoyl-CoA + H+ + NADH in the glyoxysome. (S)-hydroxyhexanoyl-CoA:NAD oxidoreductase (EC 1.1.1.211, 1.1.1.35), encoded by CRv4_Au5.s16.g6952.t1 or CRv4_Au5.s17.g7577.t1 or CRv4_Au5.s6.g13556.t1 or CRv4_Au5.s6.g13557.t1.
- Butanoyl-CoA + FAD -> Crotonoyl-CoA + FADH2 in the glyoxysome. Butanoyl-CoA:oxygen 2-oxidoreductase (EC 1.3.3.6, 1.3.8.1, 1.3.8.7), encoded by CRv4_Au5.s12.g3635.t1 or CRv4_Au5.s16.g6799.t1 or CRv4_Au5.s16.g6833.t1 or CRv4_Au5.s16.g6953.t1 or CRv4_Au5.s17.g7462.t1 or CRv4_Au5.s6.g13324.t1.
- Crotonoyl-CoA + H2O <-> (S)-3-Hydroxybutanoyl-CoA in the glyoxysome. (S)-3-Hydroxybutanoyl-CoA hydro-lyase (EC 4.2.1.150, 4.2.1.17, 4.2.1.55), encoded by CRv4_Au5.s6.g13557.t1.
- (S)-3-Hydroxybutanoyl-CoA + NAD+ <-> Acetoacetyl-CoA + H+ + NADH in the glyoxysome. (S)-3-Hydroxybutanoyl-CoA:NAD oxidoreductase (EC 1.1.1.35), encoded by CRv4_Au5.s16.g6952.t1 or CRv4_Au5.s17.g7577.t1 or CRv4_Au5.s6.g13556.t1 or CRv4_Au5.s6.g13557.t1.
- FAD + Tetradecanoyl-CoA (n-C14:0CoA) -> FADH2 + trans-Tetradec-2-enoyl-CoA in the glyoxysome. Tetradecanoyl-CoA:(acceptor) 2,3-oxidoreductase (EC 1.3.3.6, 1.3.8.7, 1.3.8.8), encoded by CRv4_Au5.s12.g3635.t1 or CRv4_Au5.s16.g6799.t1 or CRv4_Au5.s16.g6833.t1 or CRv4_Au5.s16.g6953.t1 or CRv4_Au5.s17.g7462.t1.
- H2O + trans-Tetradec-2-enoyl-CoA <-> (S)-3-Hydroxytetradecanoyl-CoA in the glyoxysome. (S)-3-Hydroxytetradecanoyl-CoA hydro-lyase (EC 4.2.1.17, 4.2.1.74), encoded by CRv4_Au5.s6.g13557.t1.
- (S)-3-Hydroxytetradecanoyl-CoA + NAD+ <-> 3-Oxotetradecanoyl-CoA + H+ + NADH in the glyoxysome. (S)-3-Hydroxytetradecanoyl-CoA:NAD oxidoreductase (EC 1.1.1.211, 1.1.1.35), encoded by CRv4_Au5.s16.g6952.t1 or CRv4_Au5.s17.g7577.t1 or CRv4_Au5.s6.g13556.t1 or CRv4_Au5.s6.g13557.t1.
- ATP + coniferonic acid (18:4(5Z,9Z,12Z,15Z)) + CoA -> AMP + coniferonyl-coa + H+ + Diphosphate in the cytosol. Coniferonic acid:CoA ligase (AMP-forming), encoded by CRv4_Au5.s12.g3222.t1 or CRv4_Au5.s13.g4399.t1 or CRv4_Au5.s3.g10787.t1.
- ATP + CoA + Hexadecanoate (n-C16:0) -> AMP + Palmitoyl-CoA (n-C16:0CoA) + Diphosphate in the cytosol. Palmitate:CoA ligase (AMP-forming) (EC 6.2.1.3), encoded by CRv4_Au5.s12.g3222.t1 or CRv4_Au5.s13.g4399.t1 or CRv4_Au5.s3.g10787.t1.
- ATP + CoA + linoleic acid (all cis C18:2) n-6 -> AMP + linoleic coenzyme A + Diphosphate in the cytosol. Linoleic acid:CoA ligase (AMP-forming), encoded by CRv4_Au5.s12.g3222.t1 or CRv4_Au5.s13.g4399.t1 or CRv4_Au5.s3.g10787.t1.
- ATP + CoA + alpha-Linolenic acid, C18:3, n-3 -> AMP + alpha-Linolenoyl-CoA + Diphosphate in the cytosol. alpha-Linolenic acid:CoA ligase (AMP-forming), encoded by CRv4_Au5.s12.g3222.t1 or CRv4_Au5.s13.g4399.t1 or CRv4_Au5.s3.g10787.t1.
- ATP + CoA + gamma-linolenic acid -> AMP + gamma-linolenoyl-CoA + Diphosphate in the cytosol. gamma-Linolenic acid:CoA ligase (AMP-forming), encoded by CRv4_Au5.s12.g3222.t1 or CRv4_Au5.s13.g4399.t1 or CRv4_Au5.s3.g10787.t1.
- ATP + CoA + pinolenic acid (18:3(5Z,9Z,12Z)) -> AMP + pinolenyl-coa + Diphosphate in the cytosol. Pinolenic acid:CoA ligase (AMP-forming), encoded by CRv4_Au5.s12.g3222.t1 or CRv4_Au5.s13.g4399.t1 or CRv4_Au5.s3.g10787.t1.
- Oxidized flavoprotein (cytochrome P-450) + H+ + NADPH <-> Reduced flavoprotein (cytochrome P-450) + NADP+ in the chloroplast. cytochrome P-450 reductase, chloroplast (EC 1.6.2.4), encoded by CRv4_Au5.s1.g1752.t1.
- Reduced flavoprotein (cytochrome P-450) + Dodecanoate (n-C12:0) + O2 -> Oxidized flavoprotein (cytochrome P-450) + H2O + omega hydroxy dodecanoate (n-C12:0) in the chloroplast. fatty acid omega-hydroxylase (12:0), encoded by CRv4_Au5.s3.g10234.t1 and CRv4_Au5.s3.g11329.t1.
- Reduced flavoprotein (cytochrome P-450) + O2 + tetradecanoate (n-C14:0) -> Oxidized flavoprotein (cytochrome P-450) + H2O + omega hydroxy tetradecanoate (n-C14:0) in the chloroplast. fatty acid omega-hydroxylase (14:0), encoded by CRv4_Au5.s3.g10234.t1 and CRv4_Au5.s3.g11329.t1.
- Reduced flavoprotein (cytochrome P-450) + Hexadecanoate (n-C16:0) + O2 -> Oxidized flavoprotein (cytochrome P-450) + H2O + omega hydroxy hexadecanoate (n-C16:0) in the chloroplast. fatty acid omega-hydroxylase (16:0), encoded by CRv4_Au5.s3.g10234.t1 and CRv4_Au5.s3.g11329.t1.
- Reduced flavoprotein (cytochrome P-450) + O2 + octadecenoate (18:1(9Z)) -> Oxidized flavoprotein (cytochrome P-450) + H2O + omega hydroxy octadecenoate (18:1(9Z)) in the chloroplast. fatty acid omega-hydroxylase (18:1(9Z)), encoded by CRv4_Au5.s3.g10234.t1 and CRv4_Au5.s3.g11329.t1.
- Reduced flavoprotein (cytochrome P-450) + linoleic acid (all cis C18:2) n-6 + O2 -> Oxidized flavoprotein (cytochrome P-450) + H2O + omega hydroxy linoleate (18:2(9Z,12Z)) in the chloroplast. fatty acid omega-hydroxylase (18:2(9Z,12Z)), encoded by CRv4_Au5.s3.g10234.t1 and CRv4_Au5.s3.g11329.t1.